One subsystem of model_rs_dm (Subasree514/Flux_Simulations), a genome-scale metabolic model of an organism or community that the file does not name: 3 reactions.

reaction | equation | compartment | EC | gene rule | PMID
2.7.7.15-RXN_m | CTP + PHOSPHORYL-CHOLINE + H+ ⇌ CDP-CHOLINE + PPi | mitochondrion | 2.7.7.15 | - | -
RXN-5781:Diacylglycerol cholinephosphotransferase | CDP-CHOLINE [mitochondrion] + 1,2-Diacyl-sn-glycerol [endoplasmic reticulum] → CMP [mitochondrion] + PHOSPHATIDYL-CHOLINE [endoplasmic reticulum] + H+ [mitochondrion] | several | 2.7.8.2 | - | -
RXN-5643:NIL | N-dimethylethanolamine phosphate + S-ADENOSYLMETHIONINE → ADENOSYL-HOMO-CYS + PHOSPHORYL-CHOLINE + H+ | cytoplasm | 2.1.1.103 | - | -

Subsystem: phosphatidylcholine biosynthesis II